# Metabolic pathways - Tachysurus fulvidraco (yellow catfish) (part 1 of 14)
KEGG pathway tfd01100
Organism: Tachysurus fulvidraco (yellow catfish) (Eukaryotes > Animals > Fishes > Siluriformes)
The steps and any description are KEGG's general ones. This genome's genes are matched to them by orthology.
Class: Pathway map

## Fatty acid biosynthesis, elongation (module M00083, complete in this genome)
Step 1: Acetyl-[acyl-carrier protein] + Malonyl-[acyl-carrier protein] <=> Acetoacetyl-[acp]. Acetyl-[acyl-carrier protein] + Malonyl-[acyl-carrier protein] <=> Acetoacetyl-[acp] + CO2 + Acyl-carrier protein (R04355, EC 2.3.1.179, 2.3.1.85). Catalysed by fatty acid synthase, animal type: fasn (113662599); 3-oxoacyl-[acyl-carrier-protein] synthase II: oxsm (113648069).
Step 2: Acetoacetyl-[acp] <=> (3R)-3-Hydroxybutanoyl-[acyl-carrier protein]. (3R)-3-Hydroxybutanoyl-[acyl-carrier protein] + NADP+ <=> Acetoacetyl-[acp] + NADPH + H+ (R04533, EC 2.3.1.85, 1.1.1.-). Catalysed by fatty acid synthase, animal type: fasn; carbonyl reductase 4 / 3-oxoacyl-[acyl-carrier protein] reductase beta subunit: cbr4 (113653663).
Step 3: (3R)-3-Hydroxybutanoyl-[acyl-carrier protein] <=> But-2-enoyl-[acyl-carrier protein]. (3R)-3-Hydroxybutanoyl-[acyl-carrier protein] <=> But-2-enoyl-[acyl-carrier protein] + H2O (R04428, EC 2.3.1.85, 4.2.1.-). Catalysed by fatty acid synthase, animal type: fasn; 3-hydroxyacyl-thioester dehydratase, animal type: 113639071.
Step 4: But-2-enoyl-[acyl-carrier protein] <=> Butyryl-[acp]. Butyryl-[acp] + NADP+ <=> But-2-enoyl-[acyl-carrier protein] + NADPH + H+ (R04430, EC 2.3.1.85, 1.3.1.-). Catalysed by fatty acid synthase, animal type: fasn; mitochondrial enoyl-[acyl-carrier protein] reductase / trans-2-enoyl-CoA reductase: mecr (113644854).
Step 5: Butyryl-[acp] + Malonyl-[acyl-carrier protein] <=> 3-Oxohexanoyl-[acp]. Butyryl-[acp] + Malonyl-[acyl-carrier protein] <=> 3-Oxohexanoyl-[acp] + CO2 + Acyl-carrier protein (R04952, EC 2.3.1.179, 2.3.1.85). Catalysed by fatty acid synthase, animal type: fasn; 3-oxoacyl-[acyl-carrier-protein] synthase II: oxsm.
Step 6: 3-Oxohexanoyl-[acp] <=> (3R)-3-Hydroxyhexanoyl-[acyl-carrier protein]. (3R)-3-Hydroxyhexanoyl-[acyl-carrier protein] + NADP+ <=> 3-Oxohexanoyl-[acp] + NADPH + H+ (R04953, EC 2.3.1.85, 1.1.1.-). Catalysed by fatty acid synthase, animal type: fasn; carbonyl reductase 4 / 3-oxoacyl-[acyl-carrier protein] reductase beta subunit: cbr4.
Step 7: (3R)-3-Hydroxyhexanoyl-[acyl-carrier protein] <=> trans-Hex-2-enoyl-[acp]. (3R)-3-Hydroxyhexanoyl-[acyl-carrier protein] <=> trans-Hex-2-enoyl-[acp] + H2O (R04954, EC 2.3.1.85, 4.2.1.-). Catalysed by fatty acid synthase, animal type: fasn; 3-hydroxyacyl-thioester dehydratase, animal type: 113639071.
Step 8: trans-Hex-2-enoyl-[acp] <=> Hexanoyl-[acp]. Hexanoyl-[acp] + NADP+ <=> trans-Hex-2-enoyl-[acp] + NADPH + H+ (R04956, EC 2.3.1.85, 1.3.1.-). Catalysed by fatty acid synthase, animal type: fasn; mitochondrial enoyl-[acyl-carrier protein] reductase / trans-2-enoyl-CoA reductase: mecr.
Step 9: Hexanoyl-[acp] + Malonyl-[acyl-carrier protein] <=> 3-Oxooctanoyl-[acp]. Hexanoyl-[acp] + Malonyl-[acyl-carrier protein] <=> 3-Oxooctanoyl-[acp] + CO2 + Acyl-carrier protein (R04957, EC 2.3.1.179, 2.3.1.85). Catalysed by fatty acid synthase, animal type: fasn; 3-oxoacyl-[acyl-carrier-protein] synthase II: oxsm.
Step 10: 3-Oxooctanoyl-[acp] <=> (3R)-3-Hydroxyoctanoyl-[acyl-carrier protein]. (3R)-3-Hydroxyoctanoyl-[acyl-carrier protein] + NADP+ <=> 3-Oxooctanoyl-[acp] + NADPH + H+ (R04536, EC 2.3.1.85, 1.1.1.-). Catalysed by fatty acid synthase, animal type: fasn; carbonyl reductase 4 / 3-oxoacyl-[acyl-carrier protein] reductase beta subunit: cbr4.
Step 11: (3R)-3-Hydroxyoctanoyl-[acyl-carrier protein] <=> trans-Oct-2-enoyl-[acp]. (3R)-3-Hydroxyoctanoyl-[acyl-carrier protein] <=> trans-Oct-2-enoyl-[acp] + H2O (R04537, EC 2.3.1.85, 4.2.1.-). Catalysed by fatty acid synthase, animal type: fasn; 3-hydroxyacyl-thioester dehydratase, animal type: 113639071.
Step 12: trans-Oct-2-enoyl-[acp] <=> Octanoyl-[acp]. Octanoyl-[acp] + NADP+ <=> trans-Oct-2-enoyl-[acp] + NADPH + H+ (R04959, EC 2.3.1.85, 1.3.1.-). Catalysed by fatty acid synthase, animal type: fasn; mitochondrial enoyl-[acyl-carrier protein] reductase / trans-2-enoyl-CoA reductase: mecr.
Step 13: Octanoyl-[acp] + Malonyl-[acyl-carrier protein] <=> 3-Oxodecanoyl-[acp]. Octanoyl-[acp] + Malonyl-[acyl-carrier protein] <=> 3-Oxodecanoyl-[acp] + CO2 + Acyl-carrier protein (R04960, EC 2.3.1.179, 2.3.1.85). Catalysed by fatty acid synthase, animal type: fasn; 3-oxoacyl-[acyl-carrier-protein] synthase II: oxsm.
Step 14: 3-Oxodecanoyl-[acp] <=> (3R)-3-Hydroxydecanoyl-[acyl-carrier protein]. (3R)-3-Hydroxydecanoyl-[acyl-carrier protein] + NADP+ <=> 3-Oxodecanoyl-[acp] + NADPH (R04534, EC 2.3.1.85, 1.1.1.-). Catalysed by fatty acid synthase, animal type: fasn; carbonyl reductase 4 / 3-oxoacyl-[acyl-carrier protein] reductase beta subunit: cbr4.
Step 15: (3R)-3-Hydroxydecanoyl-[acyl-carrier protein] <=> trans-Dec-2-enoyl-[acp]. (3R)-3-Hydroxydecanoyl-[acyl-carrier protein] <=> trans-Dec-2-enoyl-[acp] + H2O (R04535, EC 2.3.1.85, 4.2.1.-). Catalysed by fatty acid synthase, animal type: fasn; 3-hydroxyacyl-thioester dehydratase, animal type: 113639071.
Step 16: trans-Dec-2-enoyl-[acp] <=> Decanoyl-[acp]. Decanoyl-[acp] + NADP+ <=> trans-Dec-2-enoyl-[acp] + NADPH + H+ (R04962, EC 2.3.1.85, 1.3.1.-). Catalysed by fatty acid synthase, animal type: fasn; mitochondrial enoyl-[acyl-carrier protein] reductase / trans-2-enoyl-CoA reductase: mecr.
Step 17: Decanoyl-[acp] + Malonyl-[acyl-carrier protein] <=> 3-Oxododecanoyl-[acp]. Decanoyl-[acp] + Malonyl-[acyl-carrier protein] <=> 3-Oxododecanoyl-[acp] + CO2 + Acyl-carrier protein (R04963, EC 2.3.1.179, 2.3.1.85). Catalysed by fatty acid synthase, animal type: fasn; 3-oxoacyl-[acyl-carrier-protein] synthase II: oxsm.
Step 18: 3-Oxododecanoyl-[acp] <=> (3R)-3-Hydroxydodecanoyl-[acyl-carrier protein]. (3R)-3-Hydroxydodecanoyl-[acyl-carrier protein] + NADP+ <=> 3-Oxododecanoyl-[acp] + NADPH + H+ (R04964, EC 2.3.1.85, 1.1.1.-). Catalysed by fatty acid synthase, animal type: fasn; carbonyl reductase 4 / 3-oxoacyl-[acyl-carrier protein] reductase beta subunit: cbr4.
Step 19: (3R)-3-Hydroxydodecanoyl-[acyl-carrier protein] <=> trans-Dodec-2-enoyl-[acp]. (3R)-3-Hydroxydodecanoyl-[acyl-carrier protein] <=> trans-Dodec-2-enoyl-[acp] + H2O (R04965, EC 2.3.1.85, 4.2.1.-). Catalysed by fatty acid synthase, animal type: fasn; 3-hydroxyacyl-thioester dehydratase, animal type: 113639071.
Step 20: trans-Dodec-2-enoyl-[acp] <=> Dodecanoyl-[acyl-carrier protein]. Dodecanoyl-[acyl-carrier protein] + NADP+ <=> trans-Dodec-2-enoyl-[acp] + NADPH + H+ (R04725, EC 2.3.1.85, 1.3.1.-). Catalysed by fatty acid synthase, animal type: fasn; mitochondrial enoyl-[acyl-carrier protein] reductase / trans-2-enoyl-CoA reductase: mecr.
Step 21: Dodecanoyl-[acyl-carrier protein] + Malonyl-[acyl-carrier protein] <=> 3-Oxotetradecanoyl-[acp]. Dodecanoyl-[acyl-carrier protein] + Malonyl-[acyl-carrier protein] <=> 3-Oxotetradecanoyl-[acp] + CO2 + Acyl-carrier protein (R04726, EC 2.3.1.179, 2.3.1.85). Catalysed by fatty acid synthase, animal type: fasn; 3-oxoacyl-[acyl-carrier-protein] synthase II: oxsm.
Step 22: 3-Oxotetradecanoyl-[acp] <=> (3R)-3-Hydroxytetradecanoyl-[acyl-carrier protein]. (3R)-3-Hydroxytetradecanoyl-[acyl-carrier protein] + NADP+ <=> 3-Oxotetradecanoyl-[acp] + NADPH + H+ (R04566, EC 2.3.1.85, 1.1.1.-). Catalysed by fatty acid synthase, animal type: fasn; carbonyl reductase 4 / 3-oxoacyl-[acyl-carrier protein] reductase beta subunit: cbr4.
Step 23: (3R)-3-Hydroxytetradecanoyl-[acyl-carrier protein] <=> trans-Tetradec-2-enoyl-[acp]. (3R)-3-Hydroxytetradecanoyl-[acyl-carrier protein] <=> trans-Tetradec-2-enoyl-[acp] + H2O (R04568, EC 2.3.1.85, 4.2.1.-). Catalysed by fatty acid synthase, animal type: fasn; 3-hydroxyacyl-thioester dehydratase, animal type: 113639071.
Step 24: trans-Tetradec-2-enoyl-[acp] <=> Tetradecanoyl-[acp]. Tetradecanoyl-[acp] + NADP+ <=> trans-Tetradec-2-enoyl-[acp] + NADPH + H+ (R04967, EC 2.3.1.85, 1.3.1.-). Catalysed by fatty acid synthase, animal type: fasn; mitochondrial enoyl-[acyl-carrier protein] reductase / trans-2-enoyl-CoA reductase: mecr.
Step 25: Tetradecanoyl-[acp] + Malonyl-[acyl-carrier protein] <=> 3-Oxohexadecanoyl-[acp]. Tetradecanoyl-[acp] + Malonyl-[acyl-carrier protein] <=> 3-Oxohexadecanoyl-[acp] + CO2 + Acyl-carrier protein (R04968, EC 2.3.1.179, 2.3.1.85). Catalysed by fatty acid synthase, animal type: fasn; 3-oxoacyl-[acyl-carrier-protein] synthase II: oxsm.
Step 26: 3-Oxohexadecanoyl-[acp] <=> (3R)-3-Hydroxypalmitoyl-[acyl-carrier protein]. (3R)-3-Hydroxypalmitoyl-[acyl-carrier protein] + NADP+ <=> 3-Oxohexadecanoyl-[acp] + NADPH + H+ (R04543, EC 2.3.1.85, 1.1.1.-). Catalysed by fatty acid synthase, animal type: fasn; carbonyl reductase 4 / 3-oxoacyl-[acyl-carrier protein] reductase beta subunit: cbr4.
Step 27: (3R)-3-Hydroxypalmitoyl-[acyl-carrier protein] <=> trans-Hexadec-2-enoyl-[acp]. (3R)-3-Hydroxypalmitoyl-[acyl-carrier protein] <=> trans-Hexadec-2-enoyl-[acp] + H2O (R04544, EC 2.3.1.85, 4.2.1.-). Catalysed by fatty acid synthase, animal type: fasn; 3-hydroxyacyl-thioester dehydratase, animal type: 113639071.
Step 28: trans-Hexadec-2-enoyl-[acp] <=> Hexadecanoyl-[acp]. Hexadecanoyl-[acp] + NADP+ <=> trans-Hexadec-2-enoyl-[acp] + NADPH + H+ (R04970, EC 2.3.1.85, 1.3.1.-). Catalysed by fatty acid synthase, animal type: fasn; mitochondrial enoyl-[acyl-carrier protein] reductase / trans-2-enoyl-CoA reductase: mecr.

## beta-Oxidation (module M00087, complete in this genome)
Step 1: Palmitoyl-CoA <=> trans-Hexadec-2-enoyl-CoA. Palmitoyl-CoA + FAD <=> trans-Hexadec-2-enoyl-CoA + FADH2 (R01279, EC 1.3.3.6, 1.3.8.7, 1.3.8.8, 1.3.8.9). Catalysed by acyl-CoA oxidase: acox1 (113634520), acox3 (113635203); acyl-CoA dehydrogenase: acadm (113638073); long-chain-acyl-CoA dehydrogenase: acadl (113658614); very long chain acyl-CoA dehydrogenase: acadvl (113654726).
Step 2: trans-Hexadec-2-enoyl-CoA <=> (S)-3-Hydroxyhexadecanoyl-CoA. (S)-3-Hydroxyhexadecanoyl-CoA <=> trans-Hexadec-2-enoyl-CoA + H2O (R04738, EC 4.2.1.17). Catalysed by enoyl-CoA hydratase: echs1 (113660968); enoyl-CoA hydratase / 3-hydroxyacyl-CoA dehydrogenase / 3,2-trans-enoyl-CoA isomerase: ehhadh (113636615); enoyl-CoA hydratase / long-chain 3-hydroxyacyl-CoA dehydrogenase: hadhaa (113658631), hadhab (113659508).
Step 3: (S)-3-Hydroxyhexadecanoyl-CoA <=> 3-Oxopalmitoyl-CoA. (S)-3-Hydroxyhexadecanoyl-CoA + NAD+ <=> 3-Oxopalmitoyl-CoA + NADH + H+ (R04737, EC 1.1.1.211, 1.1.1.35). Catalysed by 3-hydroxyacyl-CoA dehydrogenase: hadh (113642356); enoyl-CoA hydratase / 3-hydroxyacyl-CoA dehydrogenase / 3,2-trans-enoyl-CoA isomerase: ehhadh; enoyl-CoA hydratase / long-chain 3-hydroxyacyl-CoA dehydrogenase: hadhaa, hadhab.
Step 4: 3-Oxopalmitoyl-CoA <=> Tetradecanoyl-CoA + Acetyl-CoA. Tetradecanoyl-CoA + Acetyl-CoA <=> CoA + 3-Oxopalmitoyl-CoA (R03991, EC 2.3.1.16). Catalysed by acetyl-CoA acyltransferase 2: acaa2 (113658509); acetyl-CoA acyltransferase: hadhb (113658600); acetyl-CoA acyltransferase 1: acaa1 (113660913).
Step 5: Tetradecanoyl-CoA <=> trans-Tetradec-2-enoyl-CoA. Tetradecanoyl-CoA + FAD <=> trans-Tetradec-2-enoyl-CoA + FADH2 (R03990, EC 1.3.3.6, 1.3.8.7, 1.3.8.8, 1.3.8.9). Catalysed by acyl-CoA oxidase: acox1, acox3; acyl-CoA dehydrogenase: acadm; long-chain-acyl-CoA dehydrogenase: acadl; very long chain acyl-CoA dehydrogenase: acadvl.
Step 6: trans-Tetradec-2-enoyl-CoA <=> (S)-3-Hydroxytetradecanoyl-CoA. (S)-3-Hydroxytetradecanoyl-CoA <=> trans-Tetradec-2-enoyl-CoA + H2O (R04740, EC 4.2.1.17). Catalysed by enoyl-CoA hydratase: echs1; enoyl-CoA hydratase / 3-hydroxyacyl-CoA dehydrogenase / 3,2-trans-enoyl-CoA isomerase: ehhadh; enoyl-CoA hydratase / long-chain 3-hydroxyacyl-CoA dehydrogenase: hadhaa, hadhab.
Step 7: (S)-3-Hydroxytetradecanoyl-CoA <=> 3-Oxotetradecanoyl-CoA. (S)-3-Hydroxytetradecanoyl-CoA + NAD+ <=> 3-Oxotetradecanoyl-CoA + NADH (R04739, EC 1.1.1.211, 1.1.1.35). Catalysed by 3-hydroxyacyl-CoA dehydrogenase: hadh; enoyl-CoA hydratase / 3-hydroxyacyl-CoA dehydrogenase / 3,2-trans-enoyl-CoA isomerase: ehhadh; enoyl-CoA hydratase / long-chain 3-hydroxyacyl-CoA dehydrogenase: hadhaa, hadhab.
Step 8: 3-Oxotetradecanoyl-CoA <=> Lauroyl-CoA + Acetyl-CoA. Lauroyl-CoA + Acetyl-CoA <=> CoA + 3-Oxotetradecanoyl-CoA (R03858, EC 2.3.1.16). Catalysed by acetyl-CoA acyltransferase 2: acaa2; acetyl-CoA acyltransferase: hadhb; acetyl-CoA acyltransferase 1: acaa1.
Step 9: Lauroyl-CoA <=> 2-trans-Dodecenoyl-CoA. Lauroyl-CoA + FAD <=> 2-trans-Dodecenoyl-CoA + FADH2 (R03857, EC 1.3.3.6, 1.3.8.7, 1.3.8.8). Catalysed by acyl-CoA oxidase: acox1, acox3; acyl-CoA dehydrogenase: acadm; long-chain-acyl-CoA dehydrogenase: acadl.
Step 10: 2-trans-Dodecenoyl-CoA <=> (S)-3-Hydroxydodecanoyl-CoA. (S)-3-Hydroxydodecanoyl-CoA <=> 2-trans-Dodecenoyl-CoA + H2O (R04170, EC 4.2.1.17). Catalysed by enoyl-CoA hydratase: echs1; enoyl-CoA hydratase / 3-hydroxyacyl-CoA dehydrogenase / 3,2-trans-enoyl-CoA isomerase: ehhadh; enoyl-CoA hydratase / long-chain 3-hydroxyacyl-CoA dehydrogenase: hadhaa, hadhab.
Step 11: (S)-3-Hydroxydodecanoyl-CoA <=> 3-Oxododecanoyl-CoA. (S)-3-Hydroxydodecanoyl-CoA + NAD+ <=> 3-Oxododecanoyl-CoA + NADH + H+ (R04741, EC 1.1.1.211, 1.1.1.35). Catalysed by 3-hydroxyacyl-CoA dehydrogenase: hadh; enoyl-CoA hydratase / 3-hydroxyacyl-CoA dehydrogenase / 3,2-trans-enoyl-CoA isomerase: ehhadh; enoyl-CoA hydratase / long-chain 3-hydroxyacyl-CoA dehydrogenase: hadhaa, hadhab.
Step 12: 3-Oxododecanoyl-CoA <=> Decanoyl-CoA + Acetyl-CoA. Decanoyl-CoA + Acetyl-CoA <=> CoA + 3-Oxododecanoyl-CoA (R04742, EC 2.3.1.16). Catalysed by acetyl-CoA acyltransferase 2: acaa2; acetyl-CoA acyltransferase: hadhb; acetyl-CoA acyltransferase 1: acaa1.
Step 13: Decanoyl-CoA <=> trans-Dec-2-enoyl-CoA. Decanoyl-CoA + FAD <=> trans-Dec-2-enoyl-CoA + FADH2 (R04754, EC 1.3.3.6, 1.3.8.7, 1.3.8.8). Catalysed by acyl-CoA oxidase: acox1, acox3; acyl-CoA dehydrogenase: acadm; long-chain-acyl-CoA dehydrogenase: acadl.
Step 14: trans-Dec-2-enoyl-CoA <=> (S)-Hydroxydecanoyl-CoA. (S)-Hydroxydecanoyl-CoA <=> trans-Dec-2-enoyl-CoA + H2O (R04744, EC 4.2.1.17). Catalysed by enoyl-CoA hydratase: echs1; enoyl-CoA hydratase / 3-hydroxyacyl-CoA dehydrogenase / 3,2-trans-enoyl-CoA isomerase: ehhadh; enoyl-CoA hydratase / long-chain 3-hydroxyacyl-CoA dehydrogenase: hadhaa, hadhab.
Step 15: (S)-Hydroxydecanoyl-CoA <=> 3-Oxodecanoyl-CoA. (S)-Hydroxydecanoyl-CoA + NAD+ <=> 3-Oxodecanoyl-CoA + NADH + H+ (R04743, EC 1.1.1.211, 1.1.1.35). Catalysed by 3-hydroxyacyl-CoA dehydrogenase: hadh; enoyl-CoA hydratase / 3-hydroxyacyl-CoA dehydrogenase / 3,2-trans-enoyl-CoA isomerase: ehhadh; enoyl-CoA hydratase / long-chain 3-hydroxyacyl-CoA dehydrogenase: hadhaa, hadhab.
Step 16: 3-Oxodecanoyl-CoA <=> Octanoyl-CoA + Acetyl-CoA. Octanoyl-CoA + Acetyl-CoA <=> CoA + 3-Oxodecanoyl-CoA (R03778, EC 2.3.1.16). Catalysed by acetyl-CoA acyltransferase 2: acaa2; acetyl-CoA acyltransferase: hadhb; acetyl-CoA acyltransferase 1: acaa1.
Step 17: Octanoyl-CoA <=> trans-Oct-2-enoyl-CoA. Octanoyl-CoA + FAD <=> trans-Oct-2-enoyl-CoA + FADH2 (R03777, EC 1.3.3.6, 1.3.8.7, 1.3.8.8). Catalysed by acyl-CoA oxidase: acox1, acox3; acyl-CoA dehydrogenase: acadm; long-chain-acyl-CoA dehydrogenase: acadl.
Step 18: trans-Oct-2-enoyl-CoA <=> (S)-3-Hydroxyoctanoyl-CoA. (S)-3-Hydroxyoctanoyl-CoA <=> trans-Oct-2-enoyl-CoA + H2O (R04746, EC 4.2.1.17). Catalysed by enoyl-CoA hydratase: echs1; enoyl-CoA hydratase / 3-hydroxyacyl-CoA dehydrogenase / 3,2-trans-enoyl-CoA isomerase: ehhadh; enoyl-CoA hydratase / long-chain 3-hydroxyacyl-CoA dehydrogenase: hadhaa, hadhab.
Step 19: (S)-3-Hydroxyoctanoyl-CoA <=> 3-Oxooctanoyl-CoA. (S)-3-Hydroxyoctanoyl-CoA + NAD+ <=> 3-Oxooctanoyl-CoA + NADH + H+ (R04745, EC 1.1.1.211, 1.1.1.35). Catalysed by 3-hydroxyacyl-CoA dehydrogenase: hadh; enoyl-CoA hydratase / 3-hydroxyacyl-CoA dehydrogenase / 3,2-trans-enoyl-CoA isomerase: ehhadh; enoyl-CoA hydratase / long-chain 3-hydroxyacyl-CoA dehydrogenase: hadhaa, hadhab.
Step 20: 3-Oxooctanoyl-CoA <=> Hexanoyl-CoA + Acetyl-CoA. Hexanoyl-CoA + Acetyl-CoA <=> CoA + 3-Oxooctanoyl-CoA (R04747, EC 2.3.1.16). Catalysed by acetyl-CoA acyltransferase 2: acaa2; acetyl-CoA acyltransferase: hadhb; acetyl-CoA acyltransferase 1: acaa1.
Step 21: Hexanoyl-CoA <=> trans-Hex-2-enoyl-CoA. Hexanoyl-CoA + FAD <=> trans-Hex-2-enoyl-CoA + FADH2 (R04751, EC 1.3.3.6, 1.3.8.1, 1.3.8.5, 1.3.8.7, 1.3.8.8). Catalysed by acyl-CoA oxidase: acox1, acox3; butyryl-CoA dehydrogenase: acads (113638352); acyl-CoA dehydrogenase: acadm; long-chain-acyl-CoA dehydrogenase: acadl; short-chain 2-methylacyl-CoA dehydrogenase: acadsb (113652184).
Step 22: trans-Hex-2-enoyl-CoA <=> (S)-Hydroxyhexanoyl-CoA. (S)-Hydroxyhexanoyl-CoA <=> trans-Hex-2-enoyl-CoA + H2O (R04749, EC 4.2.1.17). Catalysed by enoyl-CoA hydratase: echs1; enoyl-CoA hydratase / 3-hydroxyacyl-CoA dehydrogenase / 3,2-trans-enoyl-CoA isomerase: ehhadh; enoyl-CoA hydratase / long-chain 3-hydroxyacyl-CoA dehydrogenase: hadhaa, hadhab.
Step 23: (S)-Hydroxyhexanoyl-CoA <=> 3-Oxohexanoyl-CoA. (S)-Hydroxyhexanoyl-CoA + NAD+ <=> 3-Oxohexanoyl-CoA + NADH + H+ (R04748, EC 1.1.1.211, 1.1.1.35). Catalysed by 3-hydroxyacyl-CoA dehydrogenase: hadh; enoyl-CoA hydratase / 3-hydroxyacyl-CoA dehydrogenase / 3,2-trans-enoyl-CoA isomerase: ehhadh; enoyl-CoA hydratase / long-chain 3-hydroxyacyl-CoA dehydrogenase: hadhaa, hadhab.
Step 24: 3-Oxohexanoyl-CoA <=> Butanoyl-CoA + Acetyl-CoA. Acetyl-CoA + Butanoyl-CoA <=> CoA + 3-Oxohexanoyl-CoA (R01177, EC 2.3.1.16, 2.3.1.9). Catalysed by acetyl-CoA C-acetyltransferase: acat1 (113650198), acat2 (113655570); acetyl-CoA acyltransferase 2: acaa2; acetyl-CoA acyltransferase: hadhb; acetyl-CoA acyltransferase 1: acaa1.
Step 25: Butanoyl-CoA <=> Crotonoyl-CoA. Butanoyl-CoA + FAD <=> FADH2 + Crotonoyl-CoA (R01175, EC 1.3.3.6, 1.3.8.1, 1.3.8.7). Catalysed by acyl-CoA oxidase: acox1, acox3; butyryl-CoA dehydrogenase: acads; acyl-CoA dehydrogenase: acadm; short-chain 2-methylacyl-CoA dehydrogenase: acadsb.
Step 26: Crotonoyl-CoA <=> (S)-3-Hydroxybutanoyl-CoA. (S)-3-Hydroxybutanoyl-CoA <=> Crotonoyl-CoA + H2O (R03026, EC 4.2.1.17). Catalysed by enoyl-CoA hydratase: echs1; enoyl-CoA hydratase / 3-hydroxyacyl-CoA dehydrogenase / 3,2-trans-enoyl-CoA isomerase: ehhadh; enoyl-CoA hydratase / long-chain 3-hydroxyacyl-CoA dehydrogenase: hadhaa, hadhab.
Step 27: (S)-3-Hydroxybutanoyl-CoA <=> Acetoacetyl-CoA. (S)-3-Hydroxybutanoyl-CoA + NAD+ <=> Acetoacetyl-CoA + NADH + H+ (R01975, EC 1.1.1.35). Catalysed by 3-hydroxyacyl-CoA dehydrogenase: hadh; enoyl-CoA hydratase / 3-hydroxyacyl-CoA dehydrogenase / 3,2-trans-enoyl-CoA isomerase: ehhadh.
Step 28: Acetoacetyl-CoA <=> Acetyl-CoA. 2 Acetyl-CoA <=> CoA + Acetoacetyl-CoA (R00238, EC 2.3.1.16, 2.3.1.9). Catalysed by acetyl-CoA C-acetyltransferase: acat1, acat2; acetyl-CoA acyltransferase 2: acaa2; acetyl-CoA acyltransferase: hadhb; acetyl-CoA acyltransferase 1: acaa1.

## Fatty acid elongation in mitochondria (module M00085, complete in this genome)
Step 1: Acyl-CoA + Acetyl-CoA => 3-Oxoacyl-CoA. Acyl-CoA + Acetyl-CoA <=> CoA + 3-Oxoacyl-CoA (R00391, EC 2.3.1.16). Catalysed by acetyl-CoA acyltransferase 2: acaa2; acetyl-CoA acyltransferase: hadhb.
Step 2: 3-Oxoacyl-CoA => (3S)-3-Hydroxyacyl-CoA. (3S)-3-Hydroxyacyl-CoA + NAD+ <=> 3-Oxoacyl-CoA + NADH + H+ (R01778, EC 1.1.1.211, 1.1.1.35). Catalysed by 3-hydroxyacyl-CoA dehydrogenase: hadh; enoyl-CoA hydratase / long-chain 3-hydroxyacyl-CoA dehydrogenase: hadhaa, hadhab.
Step 3: (3S)-3-Hydroxyacyl-CoA => trans-2,3-Dehydroacyl-CoA. (3S)-3-Hydroxyacyl-CoA <=> trans-2,3-Dehydroacyl-CoA + H2O (R02685, EC 4.2.1.17). Catalysed by enoyl-CoA hydratase: echs1; enoyl-CoA hydratase / long-chain 3-hydroxyacyl-CoA dehydrogenase: hadhaa, hadhab.
Step 4: trans-2,3-Dehydroacyl-CoA => Acyl-CoA. Acyl-CoA + NADP+ <=> trans-2,3-Dehydroacyl-CoA + NADPH + H+ (R07162, EC 1.3.1.38). Catalysed by mitochondrial enoyl-[acyl-carrier protein] reductase / trans-2-enoyl-CoA reductase: mecr.
Step 5: From the substrate of step 1: Butanoyl-CoA + Acetyl-CoA <=> 3-Oxohexanoyl-CoA. Reaction R01177 (acat1, acat2, acaa2, hadhb, acaa1), as in step 24 of module M00087.
Step 6: 3-Oxohexanoyl-CoA <=> (S)-Hydroxyhexanoyl-CoA. Reaction R04748 (hadh, ehhadh, hadhaa, hadhab), as in step 23 of module M00087.
Step 7: (S)-Hydroxyhexanoyl-CoA <=> trans-Hex-2-enoyl-CoA. Reaction R04749 (echs1, ehhadh, hadhaa, hadhab), as in step 22 of module M00087.
Step 8: trans-Hex-2-enoyl-CoA <=> Hexanoyl-CoA. trans-Hex-2-enoyl-CoA + NADPH + H+ <=> Hexanoyl-CoA + NADP+ (R06985, EC 1.3.1.38). Catalysed by mitochondrial enoyl-[acyl-carrier protein] reductase / trans-2-enoyl-CoA reductase: mecr.
Step 9: Hexanoyl-CoA + Acetyl-CoA <=> 3-Oxooctanoyl-CoA. Reaction R04747 (acaa2, hadhb, acaa1), as in step 20 of module M00087.
Step 10: 3-Oxooctanoyl-CoA <=> (S)-3-Hydroxyoctanoyl-CoA. Reaction R04745 (hadh, ehhadh, hadhaa, hadhab), as in step 19 of module M00087.
Step 11: (S)-3-Hydroxyoctanoyl-CoA <=> trans-Oct-2-enoyl-CoA. Reaction R04746 (echs1, ehhadh, hadhaa, hadhab), as in step 18 of module M00087.
Step 12: trans-Oct-2-enoyl-CoA <=> Octanoyl-CoA. Octanoyl-CoA + NADP+ <=> trans-Oct-2-enoyl-CoA + NADPH + H+ (R03776, EC 1.3.1.38). Catalysed by mitochondrial enoyl-[acyl-carrier protein] reductase / trans-2-enoyl-CoA reductase: mecr.
Step 13: Octanoyl-CoA + Acetyl-CoA <=> 3-Oxodecanoyl-CoA. Reaction R03778 (acaa2, hadhb, acaa1), as in step 16 of module M00087.
Step 14: 3-Oxodecanoyl-CoA <=> (S)-Hydroxydecanoyl-CoA. Reaction R04743 (hadh, ehhadh, hadhaa, hadhab), as in step 15 of module M00087.
Step 15: (S)-Hydroxydecanoyl-CoA <=> trans-Dec-2-enoyl-CoA. Reaction R04744 (echs1, ehhadh, hadhaa, hadhab), as in step 14 of module M00087.
Step 16: trans-Dec-2-enoyl-CoA <=> Decanoyl-CoA. Decanoyl-CoA + NADP+ <=> trans-Dec-2-enoyl-CoA + NADPH + H+ (R04753, EC 1.3.1.38). Catalysed by mitochondrial enoyl-[acyl-carrier protein] reductase / trans-2-enoyl-CoA reductase: mecr.
Step 17: Decanoyl-CoA + Acetyl-CoA <=> 3-Oxododecanoyl-CoA. Reaction R04742 (acaa2, hadhb, acaa1), as in step 12 of module M00087.
Step 18: 3-Oxododecanoyl-CoA <=> (S)-3-Hydroxydodecanoyl-CoA. Reaction R04741 (hadh, ehhadh, hadhaa, hadhab), as in step 11 of module M00087.
Step 19: (S)-3-Hydroxydodecanoyl-CoA <=> 2-trans-Dodecenoyl-CoA. Reaction R04170 (echs1, ehhadh, hadhaa, hadhab), as in step 10 of module M00087.
Step 20: 2-trans-Dodecenoyl-CoA <=> Lauroyl-CoA. Lauroyl-CoA + NADP+ <=> 2-trans-Dodecenoyl-CoA + NADPH + H+ (R03856, EC 1.3.1.38). Catalysed by mitochondrial enoyl-[acyl-carrier protein] reductase / trans-2-enoyl-CoA reductase: mecr.
Step 21: Lauroyl-CoA + Acetyl-CoA <=> 3-Oxotetradecanoyl-CoA. Reaction R03858 (acaa2, hadhb, acaa1), as in step 8 of module M00087.
Step 22: 3-Oxotetradecanoyl-CoA <=> (S)-3-Hydroxytetradecanoyl-CoA. Reaction R04739 (hadh, ehhadh, hadhaa, hadhab), as in step 7 of module M00087.
Step 23: (S)-3-Hydroxytetradecanoyl-CoA <=> trans-Tetradec-2-enoyl-CoA. Reaction R04740 (echs1, ehhadh, hadhaa, hadhab), as in step 6 of module M00087.
Step 24: trans-Tetradec-2-enoyl-CoA <=> Tetradecanoyl-CoA. Tetradecanoyl-CoA + NADP+ <=> trans-Tetradec-2-enoyl-CoA + NADPH + H+ (R03989, EC 1.3.1.38). Catalysed by mitochondrial enoyl-[acyl-carrier protein] reductase / trans-2-enoyl-CoA reductase: mecr.
Step 25: Tetradecanoyl-CoA + Acetyl-CoA <=> 3-Oxopalmitoyl-CoA. Reaction R03991 (acaa2, hadhb, acaa1), as in step 4 of module M00087.
Step 26: 3-Oxopalmitoyl-CoA <=> (S)-3-Hydroxyhexadecanoyl-CoA. Reaction R04737 (hadh, ehhadh, hadhaa, hadhab), as in step 3 of module M00087.
Step 27: (S)-3-Hydroxyhexadecanoyl-CoA <=> trans-Hexadec-2-enoyl-CoA. Reaction R04738 (echs1, ehhadh, hadhaa, hadhab), as in step 2 of module M00087.
Step 28: trans-Hexadec-2-enoyl-CoA <=> Palmitoyl-CoA. Palmitoyl-CoA + NADP+ <=> trans-Hexadec-2-enoyl-CoA + NADPH + H+ (R01278, EC 1.3.1.38). Catalysed by mitochondrial enoyl-[acyl-carrier protein] reductase / trans-2-enoyl-CoA reductase: mecr.

## Cholesterol biosynthesis, FPP => cholesterol (module M00101, complete in this genome)
Step 1: trans,trans-Farnesyl diphosphate <=> Presqualene diphosphate. 2 trans,trans-Farnesyl diphosphate <=> Diphosphate + Presqualene diphosphate (R00702, EC 2.5.1.21). Catalysed by farnesyl-diphosphate farnesyltransferase: fdft1 (113662394).
Step 2: Presqualene diphosphate <=> Squalene. Presqualene diphosphate + NADPH + H+ <=> Diphosphate + Squalene + NADP+ (R02872, EC 2.5.1.21). Catalysed by farnesyl-diphosphate farnesyltransferase: fdft1.
Step 3: Squalene <=> (S)-2,3-Epoxysqualene. Squalene + Oxygen + [Reduced NADPH---hemoprotein reductase] <=> (S)-2,3-Epoxysqualene + [Oxidized NADPH---hemoprotein reductase] + H2O (R02874, EC 1.14.14.17). Catalysed by squalene monooxygenase: sqlea (113658932).
Step 4: (S)-2,3-Epoxysqualene <=> Lanosterol (R03199, EC 5.4.99.7). Catalysed by lanosterol synthase: lss (113654128).
Step 5: Lanosterol <=> 4,4-Dimethyl-5alpha-cholesta-8,14,24-trien-3beta-ol. Lanosterol + 3 [Reduced NADPH---hemoprotein reductase] + 3 Oxygen <=> 4,4-Dimethyl-5alpha-cholesta-8,14,24-trien-3beta-ol + Formate + 3 [Oxidized NADPH---hemoprotein reductase] + 4 H2O (R05640, EC 1.14.14.154). Catalysed by sterol 14alpha-demethylase: cyp51a1 (113634009).
Step 6: 4,4-Dimethyl-5alpha-cholesta-8,14,24-trien-3beta-ol <=> 14-Demethyllanosterol. 14-Demethyllanosterol + NADP+ <=> 4,4-Dimethyl-5alpha-cholesta-8,14,24-trien-3beta-ol + NADPH + H+ (R05639, EC 1.3.1.70). Catalysed by Delta14-sterol reductase: tm7sf2 (113650239); Delta14-sterol reductase (lamin-B receptor): lbr (113647144).
Step 7: 14-Demethyllanosterol <=> 4alpha-Methylzymosterol-4-carboxylate. 14-Demethyllanosterol + 6 Ferrocytochrome b5 + 3 Oxygen + 6 H+ <=> 4alpha-Methylzymosterol-4-carboxylate + 6 Ferricytochrome b5 + 4 H2O (R07509, EC 1.14.18.9). Catalysed by methylsterol monooxygenase: msmo1 (113660724).
Step 8: 4alpha-Methylzymosterol-4-carboxylate <=> 3-Keto-4-methylzymosterol. 4alpha-Methylzymosterol-4-carboxylate + NADP+ <=> 3-Keto-4-methylzymosterol + NADPH + H+ + CO2 (R07494, EC 1.1.1.170). Catalysed by sterol-4alpha-carboxylate 3-dehydrogenase (decarboxylating): nsdhl (113647795).
Step 9: 3-Keto-4-methylzymosterol <=> 4alpha-Methylzymosterol. 3-Keto-4-methylzymosterol + NADPH + H+ <=> 4alpha-Methylzymosterol + NADP+ (R07495, EC 1.1.1.270). Catalysed by 17beta-estradiol 17-dehydrogenase / 3beta-hydroxysteroid 3-dehydrogenase: hsd17b7 (113647617).
Step 10: 4alpha-Methylzymosterol <=> 4alpha-Carboxy-5alpha-cholesta-8,24-dien-3beta-ol. 4alpha-Methylzymosterol + 6 Ferrocytochrome b5 + 3 Oxygen + 6 H+ <=> 4alpha-Carboxy-5alpha-cholesta-8,24-dien-3beta-ol + 6 Ferricytochrome b5 + 4 H2O (R12403, EC 1.14.18.9). Catalysed by methylsterol monooxygenase: msmo1.
Step 11: 4alpha-Carboxy-5alpha-cholesta-8,24-dien-3beta-ol <=> Zymosterone. 4alpha-Carboxy-5alpha-cholesta-8,24-dien-3beta-ol + NADP+ <=> Zymosterone + NADPH + H+ + CO2 (R12404, EC 1.1.1.170). Catalysed by sterol-4alpha-carboxylate 3-dehydrogenase (decarboxylating): nsdhl.
Step 12: Zymosterone <=> Zymosterol. Zymosterone + NADPH + H+ <=> Zymosterol + NADP+ (R12405, EC 1.1.1.270). Catalysed by 17beta-estradiol 17-dehydrogenase / 3beta-hydroxysteroid 3-dehydrogenase: hsd17b7.
Step 13: Zymosterol <=> 5alpha-Cholest-8-en-3beta-ol. Zymosterol + NADPH + H+ <=> 5alpha-Cholest-8-en-3beta-ol + NADP+ (R07498, EC 1.3.1.72). Catalysed by Delta24-sterol reductase: dhcr24 (113664011).
Step 14: 5alpha-Cholest-8-en-3beta-ol <=> Lathosterol. Lathosterol <=> 5alpha-Cholest-8-en-3beta-ol (R03353, EC 5.3.3.5). Catalysed by cholestenol Delta-isomerase: 113658103.
Step 15: Lathosterol <=> 7-Dehydrocholesterol. Lathosterol + 2 Ferrocytochrome b5 + Oxygen + 2 H+ <=> 7-Dehydrocholesterol + 2 Ferricytochrome b5 + 2 H2O (R07215, EC 1.14.19.20). Catalysed by Delta7-sterol 5-desaturase: sc5d (113634971).
Step 16: 7-Dehydrocholesterol <=> Cholesterol. Cholesterol + NAD+ <=> 7-Dehydrocholesterol + NADH + H+ (R01451, EC 1.3.1.21). Catalysed by 7-dehydrocholesterol reductase: dhcr7 (113646762). Alternatively: Cholesterol + NADP+ <=> 7-Dehydrocholesterol + NADPH + H+ (R01456, EC 1.3.1.21). Catalysed by 7-dehydrocholesterol reductase: dhcr7.
